CoA synthesis in Corynebacterium ureicelerivorans
Subsystem of AGORA 1.03 Corynebacterium ureicelerivorans, a genome-scale metabolic model of Corynebacterium ureicelerivorans. It holds 12 reactions and 8 genes.

- apoprotein + CoA → acyl carrier protein + H+ + adenosine 3,5-bismonophosphate(4-) in the cytosol. acyl-carrier protein synthase (EC 2.7.8.7), encoded by unknown gene.
- ATP + pantetheine ⇌ ADP + H+ + Pantetheine 4-phosphate in the cytosol. ATP:Pantothenate 4-Phosphotransferase, encoded by g.244935.CDS.71.
- ATP + H+ + Pantetheine 4-phosphate → Dephospho-CoA + Diphosphate in the cytosol. Phosphopantetheine Adenylyltransferase (Ec 2.7.7.3), encoded by g.244935.CDS.1011.
- ATP + Dephospho-CoA → ADP + CoA + H+ in the cytosol. Dephospho Coenzyme A Kinase (EC 2.7.1.24), encoded by g.244935.CDS.1286.
- 2-Dehydropantoate ⇌ 3-methyl-2-oxobutanoate + formaldehyde in the cytosol. 2 dehydropantoate formaldehyde lyase 3 methyl 2 oxobutanoate forming, encoded by g.244935.CDS.649.
- 3-methyl-2-oxobutanoate + H2O + 5,10-Methylenetetrahydrofolate → 2-Dehydropantoate + 5,6,7,8-Tetrahydrofolate in the cytosol. 3-methyl-2-oxobutanoate hydroxymethyltransferase (EC 2.1.2.11), encoded by g.244935.CDS.649.
- 2-Dehydropantoate + H+ + NADPH ⇌ NADP+ + (R)-Pantoate in the cytosol. 2 dehydropantoate 2 reductase, encoded by g.244935.CDS.1234.
- beta-alanine + ATP + (R)-Pantoate → AMP + H+ + (R)-Pantothenate + Diphosphate in the cytosol. pantothenate synthase (EC 6.3.2.1), encoded by g.244935.CDS.1173 or g.244935.CDS.1094.
- ATP + (R)-Pantothenate → D-4-Phosphopantothenate + ADP + H+ in the cytosol. Pantothenate Kinase (EC 2.7.1.33), encoded by g.244935.CDS.71 or g.244935.CDS.71.
- D-4-Phosphopantothenate + ATP + L-cysteine → N-((R)-4-Phosphopantothenoyl)-L-cysteine + AMP + H+ + Diphosphate in the cytosol. Phosphopantothenate-Cysteine Ligase (EC 6.3.2, 6.3.2.5), encoded by g.244935.CDS.1955.
- N-((R)-4-Phosphopantothenoyl)-L-cysteine + H+ → CO2 + Pantetheine 4-phosphate in the cytosol. Phosphopantothenoylcysteine Decarboxylase (EC 4.1.1.36), encoded by g.244935.CDS.1955 and g.244935.CDS.1955.
- D-4-Phosphopantothenate + CTP + L-cysteine → N-((R)-4-Phosphopantothenoyl)-L-cysteine + CMP + H+ + Diphosphate in the cytosol. (R)-4-Phosphopantothenate:L-Cysteine Ligase Ec:6.3.2.5, encoded by g.244935.CDS.1955.